Path2Models BMID000000141059: Fatty acid degradation
Organism: Streptococcus agalactiae serotype III (strain NEM316)
1 reaction and 1 gene.
The model assigns no subsystems; reactions are grouped by the KEGG pathway of their KEGG reaction, so a group may be only a fragment of its pathway. Arrows are two-way because the pipeline did not curate directions.

1. (S)-3-Hydroxybutanoyl-CoA:NAD+ oxidoreductase (MNXR2899_i), EC 1.1.1.157, 1.1.1.211, 1.1.1.35
   H(+) + NADH(2-) + acetoacetyl-CoA(4-) <=> (S)-3-hydroxybutanoyl-CoA(4-) + NAD(+)  (intracellular)
   Genes: gbs1717